output_orthofinder_from_UTI89 (PaulineGHG/aucomana): peptidoglycan biosynthesis IV (Enterococcus faecium)
Organism: an organism or community that the file does not name
5 reactions and 6 genes.

reaction | equation | compartment | EC | gene rule | PMID
penicillin-binding protein 1A | 2 ditrans,octacis-undecaprenyldiphospho-N-acetyl-(N-acetylglucosaminyl)muramoyl-L-alanyl-γ-D-isoglutaminyl-N-(β-D-asparaginyl)-L-lysyl-D-alanyl-D-alanine => H+ + a peptidoglycan dimer (E. faeciums) + di-trans,octa-cis-undecaprenyl diphosphate | cytosol | - | ECIAI1_3535 | -
hypothetical protein | 2 a peptidoglycan dimer (E. faeciums) + H+ => a peptidoglycan tetramer with a D,D cross-link (Enterococcus faecium) + D-alanine | cytosol | - | (ECIAI1_0615) or (ECIAI1_3330) or (ECIAI1_0878) | -
phospho-N-acetylmuramoyl-pentapeptide- transferase | UDP-N-acetyl-α-D-muramoyl-L-alanyl-γ-D-glutamyl-L-lysyl-D-alanyl-D-alanine + di-trans,octa-cis-undecaprenyl phosphate <=> undecaprenyl-diphospho-N-acetylmuramoyl-L-alanyl-γ-D-glutamyl-L-lysyl- D-alanyl-D-alanine + UMP | cytosol | - | ECIAI1_0086 | -
UDP-N-acetylglucosamine--N-acetylmuramyl- (pentapeptide) pyrophosphoryl-undecaprenol N-acetylglucosamine transferase | undecaprenyl-diphospho-N-acetylmuramoyl-L-alanyl-γ-D-glutamyl-L-lysyl- D-alanyl-D-alanine + UDP-N-acetyl-α-D-glucosamine => H+ + ditrans,octacis-undecaprenyldiphospho-N-acetyl-(N-acetyl-β-D-glucosaminyl)muramoyl-L-alanyl-γ-D-glutamyl-L-lysyl-D-alanyl-D-alanine + UDP | cytosol | - | ECIAI1_0089 | -
penicillin-binding protein 1A | a peptidoglycan with (L-alanyl-γ-D-glutamyl-L-lysyl-D-alanyl-D-alanine) pentapeptide + ditrans,octacis-undecaprenyldiphospho-N-acetyl-(N-acetyl-β-D-glucosaminyl)muramoyl-L-alanyl-γ-D-glutamyl-L-lysyl-D-alanyl-D-alanine => di-trans,octa-cis-undecaprenyl diphosphate + a peptidoglycan with (L-alanyl-γ-D-glutamyl-L-lysyl-D-alanyl-D-alanine) pentapeptide | cytosol | - | ECIAI1_3535 | -

Genes: ECIAI1_3535, ECIAI1_0615, ECIAI1_3330, ECIAI1_0878, ECIAI1_0086, ECIAI1_0089